One subsystem of output_orthofinder_from_ec042 (PaulineGHG/aucomana), a genome-scale metabolic model of an organism or community that the file does not name: 3 reactions and 5 genes.

- ADP + a reduced thioredoxin => dADP + an oxidized thioredoxin + H2O in the cytosol. ADP reductase, encoded by (UTI89_C2516) or (UTI89_C3036) or (UTI89_C2515) or (UTI89_C3035).
- formate + ATP + H+ => CO2 + dATP + H2O in the cytosol. anaerobic ribonucleoside-triphosphate reductase, encoded by UTI89_C4842.
- ADP + a reduced NrdH glutaredoxin-like protein => dADP + an oxidized NrdH glutaredoxin-like protein + H2O in the cytosol. ribonucleoside-diphosphate reductase 1, encoded by (UTI89_C2516) or (UTI89_C3036) or (UTI89_C2515) or (UTI89_C3035).

Genes: UTI89_C2516, UTI89_C3036, UTI89_C2515, UTI89_C3035, UTI89_C4842

Subsystem: adenosine deoxyribonucleotides de novo biosynthesis II